A KEGG organism pathway
Organism: Streptomyces gardneri (Prokaryotes > Bacteria > Actinomycetota > Streptomyces)
Projected from a reference pathway through KEGG orthologs, so not all of it need apply to this organism.

## Reaction sequence 1
Step 1: D-Fructose 6-phosphate => D-Glucosamine 6-phosphate. L-Glutamine + D-Fructose 6-phosphate <=> L-Glutamate + D-Glucosamine 6-phosphate (R00768, EC 2.6.1.16). Catalysed by glutamine---fructose-6-phosphate transaminase (isomerizing): glmS (H4W23_14900), glmS (H4W23_24380).
Step 2: D-Glucosamine 6-phosphate => alpha-D-Glucosamine 1-phosphate. alpha-D-Glucosamine 1-phosphate <=> D-Glucosamine 6-phosphate (R02060, EC 5.4.2.10). Catalysed by phosphoglucosamine mutase: H4W23_24360.
Step 3: alpha-D-Glucosamine 1-phosphate => N-Acetyl-alpha-D-glucosamine 1-phosphate. Acetyl-CoA + alpha-D-Glucosamine 1-phosphate <=> CoA + N-Acetyl-alpha-D-glucosamine 1-phosphate (R05332, EC 2.3.1.157). Catalysed by bifunctional UDP-N-acetylglucosamine pyrophosphorylase / glucosamine-1-phosphate N-acetyltransferase: glmU (H4W23_16635).
Step 4: N-Acetyl-alpha-D-glucosamine 1-phosphate => UDP-N-acetyl-alpha-D-glucosamine. UTP + N-Acetyl-alpha-D-glucosamine 1-phosphate <=> Diphosphate + UDP-N-acetyl-alpha-D-glucosamine (R00416, EC 2.7.7.23). Catalysed by bifunctional UDP-N-acetylglucosamine pyrophosphorylase / glucosamine-1-phosphate N-acetyltransferase: glmU.
Step 5: UDP-N-acetyl-alpha-D-glucosamine => UDP-N-acetyl-3-(1-carboxyvinyl)-D-glucosamine. Phosphoenolpyruvate + UDP-N-acetyl-alpha-D-glucosamine <=> UDP-N-acetyl-3-(1-carboxyvinyl)-D-glucosamine + Orthophosphate (R00660, EC 2.5.1.7). Catalysed by UDP-N-acetylglucosamine 1-carboxyvinyltransferase: murA (H4W23_15710), H4W23_30165, H4W23_34920.
Step 6: UDP-N-acetyl-3-(1-carboxyvinyl)-D-glucosamine => UDP-N-acetylmuramate. UDP-N-acetylmuramate + NAD+ <=> UDP-N-acetyl-3-(1-carboxyvinyl)-D-glucosamine + NADH + H+ (R03191, EC 1.3.1.98). Catalysed by UDP-N-acetylmuramate dehydrogenase: H4W23_23960. Alternatively: UDP-N-acetylmuramate + NADP+ <=> UDP-N-acetyl-3-(1-carboxyvinyl)-D-glucosamine + NADPH + H+ (R03192, EC 1.3.1.98). Catalysed by UDP-N-acetylmuramate dehydrogenase: H4W23_23960.

## Reaction sequence 2
Step 1: dTDP-4-oxo-6-deoxy-D-glucose => dTDP-4-amino-4,6-dideoxy-D-glucose. dTDP-4-amino-4,6-dideoxy-D-glucose + 2-Oxoglutarate <=> dTDP-4-oxo-6-deoxy-D-glucose + L-Glutamate (R02773, EC 2.6.1.33). Catalysed by dTDP-4-amino-4,6-dideoxy-D-glucose transaminase: H4W23_25490.
Step 2: dTDP-4-amino-4,6-dideoxy-D-glucose => dTDP-3-oxo-4,6-dideoxy-D-glucose. dTDP-4-amino-4,6-dideoxy-D-glucose + S-Adenosyl-L-methionine + Reduced acceptor <=> dTDP-3-oxo-4,6-dideoxy-D-glucose + Ammonia + L-Methionine + 5'-Deoxyadenosine + Acceptor (R08583, EC 4.3.1.30). Catalysed by dTDP-4-amino-4,6-dideoxy-D-glucose ammonia-lyase: desII (H4W23_25495).
Step 3: dTDP-3-oxo-4,6-dideoxy-D-glucose => dTDP-3-amino-3,4,6-trideoxy-D-glucose. dTDP-3-oxo-4,6-dideoxy-D-glucose + L-Glutamate <=> dTDP-3-amino-3,4,6-trideoxy-D-glucose + 2-Oxoglutarate (R06426, EC 2.6.1.106). Catalysed by dTDP-3-amino-3,4,6-trideoxy-alpha-D-glucose transaminase: H4W23_25510.
Step 4: dTDP-3-amino-3,4,6-trideoxy-D-glucose => dTDP-D-desosamine. dTDP-3-amino-3,4,6-trideoxy-D-glucose + 2 S-Adenosyl-L-methionine <=> dTDP-D-desosamine + 2 S-Adenosyl-L-homocysteine (R06427, EC 2.1.1.234). Catalysed by dTDP-3-amino-3,4,6-trideoxy-alpha-D-glucopyranose N,N-dimethyltransferase: H4W23_25520.

## Reaction sequence 3
Step 1: D-Glucose 1-phosphate => dTDP-glucose. dTTP + D-Glucose 1-phosphate <=> Diphosphate + dTDP-glucose (R02328, EC 2.7.7.24). Catalysed by glucose-1-phosphate thymidylyltransferase: rfbA (H4W23_25500).
Step 2: dTDP-glucose => dTDP-4-oxo-6-deoxy-D-glucose. dTDP-glucose <=> dTDP-4-oxo-6-deoxy-D-glucose + H2O (R06513, EC 4.2.1.46). Catalysed by dTDP-glucose 4,6-dehydratase: rfbB (H4W23_25505).
Step 3: dTDP-4-oxo-6-deoxy-D-glucose <=> dTDP-4-dehydro-beta-L-rhamnose (R06514, EC 5.1.3.13). Catalysed by dTDP-4-dehydrorhamnose 3,5-epimerase: rfbC (H4W23_37580).
Step 4: dTDP-4-dehydro-beta-L-rhamnose => dTDP-L-rhamnose. dTDP-L-rhamnose + NADP+ <=> dTDP-4-dehydro-beta-L-rhamnose + NADPH + H+ (R02777, EC 1.1.1.133). Catalysed by dTDP-4-dehydrorhamnose reductase: H4W23_02455.

## Reaction sequence 4
Step 1: D-Fructose 6-phosphate <=> D-Mannose 6-phosphate. D-Mannose 6-phosphate <=> D-Fructose 6-phosphate (R00772, EC 5.3.1.8). Catalysed by mannose-6-phosphate isomerase: manA (H4W23_15980).
Step 2: D-Mannose 6-phosphate <=> D-Mannose 1-phosphate (R01818, EC 5.4.2.8). Catalysed by phosphomannomutase: H4W23_15995, H4W23_25300; mannose-1-phosphate guanylyltransferase / phosphomannomutase: H4W23_06790.
Step 3: D-Mannose 1-phosphate => GDP-mannose. GTP + D-Mannose 1-phosphate <=> Diphosphate + GDP-mannose (R00885, EC 2.7.7.13). Catalysed by mannose-1-phosphate guanylyltransferase: H4W23_16045; mannose-1-phosphate guanylyltransferase / phosphomannomutase: H4W23_06790.

## Reaction sequence 5
Step 1: alpha-D-Galactose => alpha-D-Galactose 1-phosphate. ATP + alpha-D-Galactose <=> ADP + alpha-D-Galactose 1-phosphate (R01092, EC 2.7.1.6). Catalysed by galactokinase: galK (H4W23_16715).
Step 2: alpha-D-Galactose 1-phosphate => UDP-alpha-D-galactose. UDP-glucose + alpha-D-Galactose 1-phosphate <=> D-Glucose 1-phosphate + UDP-alpha-D-galactose (R00955, EC 2.7.7.12). Catalysed by UDPglucose--hexose-1-phosphate uridylyltransferase: galT (H4W23_16725).

## Reaction sequence 6 (genes listed for only part of it)
Step 1: alpha-D-Glucose => alpha-D-Glucose 6-phosphate. ATP + alpha-D-Glucose <=> ADP + alpha-D-Glucose 6-phosphate (R01786, EC 2.7.1.2). Catalysed by glucokinase: H4W23_02415, H4W23_05505, H4W23_10760, H4W23_22345, H4W23_31630, H4W23_32915, H4W23_33195. Alternatively: Polyphosphate + alpha-D-Glucose <=> Polyphosphate + alpha-D-Glucose 6-phosphate (R02189, EC 2.7.1.63). Catalysed by polyphosphate glucokinase: H4W23_26145.
Step 2: alpha-D-Glucose 6-phosphate => D-Glucose 1-phosphate. Reaction R00959. No gene is listed for this step.
Step 3: D-Glucose 1-phosphate => UDP-glucose. UTP + D-Glucose 1-phosphate <=> Diphosphate + UDP-glucose (R00289, EC 2.7.7.9). Catalysed by UTP--glucose-1-phosphate uridylyltransferase: galU (H4W23_16995).

## Further reactions
N-Acetyl-D-mannosamine 6-phosphate => N-Acetylneuraminate 9-phosphate. N-Acetylneuraminate 9-phosphate + Orthophosphate <=> N-Acetyl-D-mannosamine 6-phosphate + Phosphoenolpyruvate + H2O (R04435, EC 2.5.1.56). Catalysed by N-acetylneuraminate synthase: H4W23_25065.
D-Glucose 1-phosphate => CDP-glucose. CTP + D-Glucose 1-phosphate <=> Diphosphate + CDP-glucose (R00956, EC 2.7.7.33). Catalysed by glucose-1-phosphate cytidylyltransferase: H4W23_37615.
UDP-N-acetyl-alpha-D-glucosamine => UDP-N-acetyl-2-amino-2-deoxy-D-glucuronate. UDP-N-acetyl-alpha-D-glucosamine + 2 NAD+ + H2O <=> UDP-N-acetyl-2-amino-2-deoxy-D-glucuronate + 2 NADH + 2 H+ (R00421, EC 1.1.1.136). Catalysed by UDP-N-acetyl-D-glucosamine dehydrogenase: H4W23_24595.
N-Acetyl-D-mannosamine => N-Acetylneuraminate. N-Acetylneuraminate + Orthophosphate <=> N-Acetyl-D-mannosamine + Phosphoenolpyruvate + H2O (R01804, EC 2.5.1.56). Catalysed by N-acetylneuraminate synthase: H4W23_25065.
UDP-glucose => UDP-glucuronate. UDP-glucose + H2O + 2 NAD+ <=> UDP-glucuronate + 2 NADH + 2 H+ (R00286, EC 1.1.1.22). Catalysed by UDPglucose 6-dehydrogenase: H4W23_01980, H4W23_16100.
UDP-N-acetyl-alpha-D-glucosamine <=> UDP-N-acetyl-D-mannosamine (R00420, EC 5.1.3.14). Catalysed by UDP-N-acetylglucosamine 2-epimerase (non-hydrolysing): wecB (H4W23_14130).
UDP-glucose <=> UDP-alpha-D-galactose (R00291, EC 5.1.3.2). Catalysed by UDP-glucose 4-epimerase: galE (H4W23_13995), galE (H4W23_16720), H4W23_17950.
GDP-mannose => GDP-D-mannuronate. GDP-mannose + H2O + 2 NAD+ <=> GDP-D-mannuronate + 2 NADH + 2 H+ (R00880, EC 1.1.1.132). Catalysed by GDP-mannose 6-dehydrogenase: H4W23_37670.
dTDP-6-deoxy-beta-L-talose <=> dTDP-L-rhamnose (R10279, EC 5.1.3.25). Catalysed by dTDP-L-rhamnose 4-epimerase: H4W23_35175.
alpha-D-Glucose 6-phosphate <=> D-Fructose 6-phosphate (R13199, EC 5.3.1.9). Catalysed by glucose-6-phosphate isomerase: pgi (H4W23_09780).
D-Fructose => D-Fructose 6-phosphate. ATP + D-Fructose <=> ADP + D-Fructose 6-phosphate (R00760, EC 2.7.1.4). Catalysed by fructokinase: H4W23_03570.

This pathway is Biosynthesis of nucleotide sugars - Streptomyces gardneri.
KEGG pathway sgx01250
Class: Pathway map

## Modules complete in this genome
UDP-Gal biosynthesis, Gal => UDP-Gal (M00554)
dTDP-D-desosamine biosynthesis (M00797)
dTDP-L-Rha biosynthesis, Glc-1P => dTDP-L-Rha (M00793)
UDP-GlcNAc biosynthesis, prokaryotes, Fru-6P => UDP-GlcNAc (M00909)
UDP-MurNAc biosynthesis, Fru-6P => UDP-MurNAc (M00995)
GDP-Man biosynthesis, Fru-6P => GDP-Man (M01000)
